NAD metabolism in Escherichia coli str K 12 substr DH10B
Subsystem of AGORA2 Escherichia coli str K 12 substr DH10B, a genome-scale metabolic model of Escherichia coli str K 12 substr DH10B, version 2.01. It holds 18 reactions and 17 genes.

1. L-aspartate oxidase (ASPO1), EC 1.4.3.16
   L-aspartate + Water + O2 → Hydrogen peroxide + Ammonium + Oxaloacetate  (cytosol)
   Genes: ECDH10B_RS13950

2. L-aspartate oxidase (ASPO5), EC 1.4.3.16
   L-aspartate + Fumarate → proton + Iminoaspartate + Succinate  (cytosol)

3. quinolinate synthase (QULNS), EC 4.1.99.-
   Dihydroxyacetone phosphate + Iminoaspartate → 2 Water + hydrogenphosphate + quinolinate(2-)  (cytosol)
   Genes: 316385.7.820.peg

4. Nicotinate-Nucleotide Diphosphorylase (Carboxylating) (NNDPR), EC 2.4.2.19
   2 proton + 5-Phospho-alpha-D-ribose 1-diphosphate + quinolinate(2-) → Carbon dioxide + Nicotinate D-ribonucleotide + Diphosphate  (cytosol)
   Genes: 316385.7.89.peg

5. Nicotinate-Nucleotide Adenylyltransferase (NNATr), EC 2.7.7.1, 2.7.7.18
   ATP + proton + Nicotinate D-ribonucleotide → Deamino-NAD+ + Diphosphate  (cytosol)
   Genes: 316385.7.605.peg or 316385.7.716.peg

6. NAD synthase (nh3) (NADS1), EC 6.3.1.5, 6.3.5.1
   ATP + Deamino-NAD+ + Ammonium → AMP + proton + Nicotinamide adenine dinucleotide + Diphosphate  (cytosol)
   Genes: 316385.7.1900.peg

7. Nicotinate-nucleotide dimethylbenzimidazole phosphoribosyltransferase (NNDMBRT), EC 2.4.2.21
   5,6-Dimethylbenzimidazole + Nicotinate D-ribonucleotide → N1-(5-Phospho-alpha-D-ribosyl)-5,6-dimethylbenzimidazole + proton + Nicotinate  (cytosol)
   Genes: ECDH10B_RS10900

8. NAPRTase (NAPRT), EC 2.4.2.11
   proton + Nicotinate + 5-Phospho-alpha-D-ribose 1-diphosphate → Nicotinate D-ribonucleotide + Diphosphate  (cytosol)
   Genes: ECDH10B_RS05135

9. Nicotinate D-Ribonucleotide Phosphohydrolase (NT5C), EC 3.1.3.-, 3.1.3.5
   Water + Nicotinate D-ribonucleotide → Nicotinate D-ribonucleoside + hydrogenphosphate  (cytosol)
   Genes: ECDH10B_RS02240

10. nucleotide phosphatase (NP1_r), EC 2.4.2.1
   proton + Nicotinate + alpha-D-Ribose 1-phosphate ⇌ Nicotinate D-ribonucleoside + hydrogenphosphate  (cytosol)
   Genes: ECDH10B_RS23180

11. L-aspartate oxidase (ASPO6), EC 1.4.3.16
   L-aspartate + O2 → Hydrogen peroxide + proton + Iminoaspartate  (cytosol)
   Genes: 316385.7.2770.peg

12. NAD Kinase (NADK), EC 2.7.1.23
   ATP + Nicotinamide adenine dinucleotide → ADP + proton + Nicotinamide adenine dinucleotide phosphate  (cytosol)
   Genes: ECDH10B_RS14165

13. NAD kinase (dTTP) (NADK2), EC 2.7.1.23
   dTTP + Nicotinamide adenine dinucleotide → dTDP + proton + Nicotinamide adenine dinucleotide phosphate  (cytosol)
   Genes: ECDH10B_RS14165

14. nicotinamide-nucleotide adenylyltransferase (NMNAT), EC 2.7.7.1, 2.7.7.18
   ATP + proton + NMN → Nicotinamide adenine dinucleotide + Diphosphate  (cytosol)
   Genes: ECDH10B_RS23210

15. NMN phosphatase (NMNPH), EC 3.1.3.2
   ADP + proton + NMN → ATP + N-Ribosylnicotinamide  (cytosol)
   Genes: ECDH10B_RS23210

16. Purine-Nucleoside Phosphorylase (PNP), EC 2.4.2.-, 2.4.2.1
   hydrogenphosphate + N-Ribosylnicotinamide ⇌ proton + Nicotinamide + alpha-D-Ribose 1-phosphate  (cytosol)
   Genes: ECDH10B_RS23180

17. nicotinamidase (NNAM), EC 3.5.1.19
   Water + Nicotinamide → Nicotinate + Ammonium  (cytosol)
   Genes: ECDH10B_RS09755

18. NAD(P) transhydrogenase (B-specific) (THD1), EC 1.6.1.1
   Nicotinamide adenine dinucleotide + Nicotinamide adenine dinucleotide phosphate - reduced ⇌ Nicotinamide adenine dinucleotide - reduced + Nicotinamide adenine dinucleotide phosphate  (cytosol)
   Genes: ECDH10B_RS21145 or ECDH10B_RS08895 or ECDH10B_RS08890

Genes: ECDH10B_RS13950, 316385.7.2770.peg, ECDH10B_RS14165, 316385.7.1900.peg, ECDH10B_RS05135, ECDH10B_RS23210, ECDH10B_RS09755, 316385.7.605.peg, 316385.7.716.peg, ECDH10B_RS10900, 316385.7.89.peg, ECDH10B_RS23180, ECDH10B_RS02240, 316385.7.820.peg, ECDH10B_RS21145, ECDH10B_RS08895, ECDH10B_RS08890